Amino Sugar and Nucleotide Sugar Metabolism I (SMP0438874)

Organism: Helicobacter winghamensis ATCC BAA-430
Category: Metabolite Pathway / Metabolic
Propagated by homology from SMP0000905

Summary
The synthesis of amino sugars and nucleotide sugars starts with the phosphorylation of N-Acetylmuramic acid (MurNac) through its transport from the periplasmic space to the cytoplasm. Once in the cytoplasm, MurNac and water undergo a reversible reaction through a N-acetylmuramic acid 6-phosphate etherase, producing a D-lactic acid and N-Acetyl-D-Glucosamine 6-phosphate. This latter compound can also be introduced into the cytoplasm through a phosphorylating PTS permase in the inner membrane that allows for the transport of N-Acetyl-D-glucosamine from the periplasmic space. N-Acetyl-D-Glucosamine 6-phosphate can also be obtained from chitin dependent reactions. Chitin is hydrated through a bifunctional chitinase to produce chitobiose. This in turn gets hydrated by a beta-hexosaminidase to produce N-acetyl-D-glucosamine. The latter undergoes an atp dependent phosphorylation leading to the production of N-Acetyl-D-Glucosamine 6-phosphate. N-Acetyl-D-Glucosamine 6-phosphate is then be deacetylated in order to produce Glucosamine 6-phosphate through a N-acetylglucosamine-6-phosphate deacetylase. This compound can either be isomerized or deaminated into Beta-D-fructofuranose 6-phosphate through a glucosamine-fructose-6-phosphate aminotransferase and a glucosamine-6-phosphate deaminase respectively. Glucosamine 6-phosphate undergoes a reversible reaction to glucosamine 1 phosphate through a phosphoglucosamine mutase. This compound is then acetylated through a bifunctional protein glmU to produce a N-Acetyl glucosamine 1-phosphate. N-Acetyl glucosamine 1-phosphate enters the nucleotide sugar synthesis by reacting with UTP and hydrogen ion through a bifunctional protein glmU releasing pyrophosphate and a Uridine diphosphate-N-acetylglucosamine.This compound can either be isomerized into a UDP-N-acetyl-D-mannosamine or undergo a reaction with phosphoenolpyruvic acid through UDP-N-acetylglucosamine 1-carboxyvinyltransferase releasing a phosphate and a UDP-N-Acetyl-alpha-D-glucosamine-enolpyruvate. UDP-N-acetyl-D-mannosamine undergoes a NAD dependent dehydrogenation through a UDP-N-acetyl-D-mannosamine dehydrogenase, releasing NADH, a hydrogen ion and a UDP-N-Acetyl-alpha-D-mannosaminuronate, This compound is then used in the production of enterobacterial common antigens. UDP-N-Acetyl-alpha-D-glucosamine-enolpyruvate is reduced through a NADPH dependent UDP-N-acetylenolpyruvoylglucosamine reductase, releasing a NADP and a UDP-N-acetyl-alpha-D-muramate. The latter is also involved in the D-glutamine and D-glutamate metabolism.